# Fatty acid biosynthesis - Corynebacterium pseudotuberculosis 3/99-5
KEGG pathway cpl00061
Organism: Corynebacterium pseudotuberculosis 3/99-5 (Prokaryotes > Bacteria > Actinomycetota > Corynebacterium)
Projected from a reference pathway through KEGG orthologs, so not all of it need apply to this organism.
Class: Metabolism > Lipid metabolism

[Fatty acid biosynthesis, elongation (module M00083, complete in this genome)]
Step 1: Acetyl-[acyl-carrier protein] + Malonyl-[acyl-carrier protein] => Acetoacetyl-[acp]. Acetyl-[acyl-carrier protein] + Malonyl-[acyl-carrier protein] <=> Acetoacetyl-[acp] + CO2 + Acyl-carrier protein (R04355, EC 2.3.1.-). Catalysed by fatty acid synthase, bacteria type: fas (Cp3995_1688).
Step 2: Acetoacetyl-[acp] <=> (3R)-3-Hydroxybutanoyl-[acyl-carrier protein]. (3R)-3-Hydroxybutanoyl-[acyl-carrier protein] + NADP+ <=> Acetoacetyl-[acp] + NADPH + H+ (R04533, EC 2.3.1.-). Catalysed by fatty acid synthase, bacteria type: fas.
Step 3: (3R)-3-Hydroxybutanoyl-[acyl-carrier protein] <=> But-2-enoyl-[acyl-carrier protein]. (3R)-3-Hydroxybutanoyl-[acyl-carrier protein] <=> But-2-enoyl-[acyl-carrier protein] + H2O (R04428, EC 2.3.1.-). Catalysed by fatty acid synthase, bacteria type: fas.
Step 4: But-2-enoyl-[acyl-carrier protein] <=> Butyryl-[acp]. Butyryl-[acp] + NAD+ <=> But-2-enoyl-[acyl-carrier protein] + NADH + H+ (R04429, EC 2.3.1.-). Catalysed by fatty acid synthase, bacteria type: fas.
Step 5: Butyryl-[acp] + Malonyl-[acyl-carrier protein] => 3-Oxohexanoyl-[acp]. Butyryl-[acp] + Malonyl-[acyl-carrier protein] <=> 3-Oxohexanoyl-[acp] + CO2 + Acyl-carrier protein (R04952, EC 2.3.1.-). Catalysed by fatty acid synthase, bacteria type: fas.
Step 6: 3-Oxohexanoyl-[acp] <=> (3R)-3-Hydroxyhexanoyl-[acyl-carrier protein]. (3R)-3-Hydroxyhexanoyl-[acyl-carrier protein] + NADP+ <=> 3-Oxohexanoyl-[acp] + NADPH + H+ (R04953, EC 2.3.1.-). Catalysed by fatty acid synthase, bacteria type: fas.
Step 7: (3R)-3-Hydroxyhexanoyl-[acyl-carrier protein] <=> trans-Hex-2-enoyl-[acp]. (3R)-3-Hydroxyhexanoyl-[acyl-carrier protein] <=> trans-Hex-2-enoyl-[acp] + H2O (R04954, EC 2.3.1.-). Catalysed by fatty acid synthase, bacteria type: fas.
Step 8: trans-Hex-2-enoyl-[acp] <=> Hexanoyl-[acp]. Hexanoyl-[acp] + NAD+ <=> trans-Hex-2-enoyl-[acp] + NADH + H+ (R04955, EC 2.3.1.-). Catalysed by fatty acid synthase, bacteria type: fas.
Step 9: Hexanoyl-[acp] + Malonyl-[acyl-carrier protein] => 3-Oxooctanoyl-[acp]. Hexanoyl-[acp] + Malonyl-[acyl-carrier protein] <=> 3-Oxooctanoyl-[acp] + CO2 + Acyl-carrier protein (R04957, EC 2.3.1.-). Catalysed by fatty acid synthase, bacteria type: fas.
Step 10: 3-Oxooctanoyl-[acp] <=> (3R)-3-Hydroxyoctanoyl-[acyl-carrier protein]. (3R)-3-Hydroxyoctanoyl-[acyl-carrier protein] + NADP+ <=> 3-Oxooctanoyl-[acp] + NADPH + H+ (R04536, EC 2.3.1.-). Catalysed by fatty acid synthase, bacteria type: fas.
Step 11: (3R)-3-Hydroxyoctanoyl-[acyl-carrier protein] <=> trans-Oct-2-enoyl-[acp]. (3R)-3-Hydroxyoctanoyl-[acyl-carrier protein] <=> trans-Oct-2-enoyl-[acp] + H2O (R04537, EC 2.3.1.-). Catalysed by fatty acid synthase, bacteria type: fas.
Step 12: trans-Oct-2-enoyl-[acp] <=> Octanoyl-[acp]. Octanoyl-[acp] + NAD+ <=> trans-Oct-2-enoyl-[acp] + NADH + H+ (R04958, EC 2.3.1.-). Catalysed by fatty acid synthase, bacteria type: fas.
Step 13: Octanoyl-[acp] + Malonyl-[acyl-carrier protein] => 3-Oxodecanoyl-[acp]. Octanoyl-[acp] + Malonyl-[acyl-carrier protein] <=> 3-Oxodecanoyl-[acp] + CO2 + Acyl-carrier protein (R04960, EC 2.3.1.-). Catalysed by fatty acid synthase, bacteria type: fas.
Step 14: 3-Oxodecanoyl-[acp] <=> (3R)-3-Hydroxydecanoyl-[acyl-carrier protein]. (3R)-3-Hydroxydecanoyl-[acyl-carrier protein] + NADP+ <=> 3-Oxodecanoyl-[acp] + NADPH (R04534, EC 2.3.1.-). Catalysed by fatty acid synthase, bacteria type: fas.
Step 15: (3R)-3-Hydroxydecanoyl-[acyl-carrier protein] <=> trans-Dec-2-enoyl-[acp]. (3R)-3-Hydroxydecanoyl-[acyl-carrier protein] <=> trans-Dec-2-enoyl-[acp] + H2O (R04535, EC 2.3.1.-). Catalysed by fatty acid synthase, bacteria type: fas.
Step 16: trans-Dec-2-enoyl-[acp] <=> Decanoyl-[acp]. Decanoyl-[acp] + NAD+ <=> trans-Dec-2-enoyl-[acp] + NADH + H+ (R04961, EC 2.3.1.-). Catalysed by fatty acid synthase, bacteria type: fas.
Step 17: Decanoyl-[acp] + Malonyl-[acyl-carrier protein] => 3-Oxododecanoyl-[acp]. Decanoyl-[acp] + Malonyl-[acyl-carrier protein] <=> 3-Oxododecanoyl-[acp] + CO2 + Acyl-carrier protein (R04963, EC 2.3.1.-). Catalysed by fatty acid synthase, bacteria type: fas.
Step 18: 3-Oxododecanoyl-[acp] <=> (3R)-3-Hydroxydodecanoyl-[acyl-carrier protein]. (3R)-3-Hydroxydodecanoyl-[acyl-carrier protein] + NADP+ <=> 3-Oxododecanoyl-[acp] + NADPH + H+ (R04964, EC 2.3.1.-). Catalysed by fatty acid synthase, bacteria type: fas.
Step 19: (3R)-3-Hydroxydodecanoyl-[acyl-carrier protein] <=> trans-Dodec-2-enoyl-[acp]. (3R)-3-Hydroxydodecanoyl-[acyl-carrier protein] <=> trans-Dodec-2-enoyl-[acp] + H2O (R04965, EC 2.3.1.-). Catalysed by fatty acid synthase, bacteria type: fas.
Step 20: trans-Dodec-2-enoyl-[acp] <=> Dodecanoyl-[acyl-carrier protein]. Dodecanoyl-[acyl-carrier protein] + NAD+ <=> trans-Dodec-2-enoyl-[acp] + NADH + H+ (R04724, EC 2.3.1.-). Catalysed by fatty acid synthase, bacteria type: fas.
Step 21: Dodecanoyl-[acyl-carrier protein] + Malonyl-[acyl-carrier protein] => 3-Oxotetradecanoyl-[acp]. Dodecanoyl-[acyl-carrier protein] + Malonyl-[acyl-carrier protein] <=> 3-Oxotetradecanoyl-[acp] + CO2 + Acyl-carrier protein (R04726, EC 2.3.1.-). Catalysed by fatty acid synthase, bacteria type: fas.
Step 22: 3-Oxotetradecanoyl-[acp] <=> (3R)-3-Hydroxytetradecanoyl-[acyl-carrier protein]. (3R)-3-Hydroxytetradecanoyl-[acyl-carrier protein] + NADP+ <=> 3-Oxotetradecanoyl-[acp] + NADPH + H+ (R04566, EC 2.3.1.-). Catalysed by fatty acid synthase, bacteria type: fas.
Step 23: (3R)-3-Hydroxytetradecanoyl-[acyl-carrier protein] <=> trans-Tetradec-2-enoyl-[acp]. (3R)-3-Hydroxytetradecanoyl-[acyl-carrier protein] <=> trans-Tetradec-2-enoyl-[acp] + H2O (R04568, EC 2.3.1.-). Catalysed by fatty acid synthase, bacteria type: fas.
Step 24: trans-Tetradec-2-enoyl-[acp] <=> Tetradecanoyl-[acp]. Tetradecanoyl-[acp] + NAD+ <=> trans-Tetradec-2-enoyl-[acp] + NADH + H+ (R04966, EC 2.3.1.-). Catalysed by fatty acid synthase, bacteria type: fas.
Step 25: Tetradecanoyl-[acp] + Malonyl-[acyl-carrier protein] => 3-Oxohexadecanoyl-[acp]. Tetradecanoyl-[acp] + Malonyl-[acyl-carrier protein] <=> 3-Oxohexadecanoyl-[acp] + CO2 + Acyl-carrier protein (R04968, EC 2.3.1.-). Catalysed by fatty acid synthase, bacteria type: fas.
Step 26: 3-Oxohexadecanoyl-[acp] <=> (3R)-3-Hydroxypalmitoyl-[acyl-carrier protein]. (3R)-3-Hydroxypalmitoyl-[acyl-carrier protein] + NADP+ <=> 3-Oxohexadecanoyl-[acp] + NADPH + H+ (R04543, EC 2.3.1.-). Catalysed by fatty acid synthase, bacteria type: fas.
Step 27: (3R)-3-Hydroxypalmitoyl-[acyl-carrier protein] <=> trans-Hexadec-2-enoyl-[acp]. (3R)-3-Hydroxypalmitoyl-[acyl-carrier protein] <=> trans-Hexadec-2-enoyl-[acp] + H2O (R04544, EC 2.3.1.-). Catalysed by fatty acid synthase, bacteria type: fas.
Step 28: trans-Hexadec-2-enoyl-[acp] <=> Hexadecanoyl-[acp]. Hexadecanoyl-[acp] + NAD+ <=> trans-Hexadec-2-enoyl-[acp] + NADH + H+ (R04969, EC 2.3.1.-). Catalysed by fatty acid synthase, bacteria type: fas.

[Fatty acid biosynthesis, initiation (module M00082, partly present)]
Step 1: Acetyl-CoA <=> Malonyl-CoA. ATP + Acetyl-CoA + HCO3- <=> ADP + Orthophosphate + Malonyl-CoA (R00742, EC 6.4.1.2). Catalysed by acetyl-CoA/propionyl-CoA/long-chain acyl-CoA carboxylase, biotin carboxylase, biotin carboxyl carrier protein: accBC (Cp3995_0484).
Step 2: Malonyl-CoA => Malonyl-[acyl-carrier protein]. Malonyl-CoA + Acyl-carrier protein <=> CoA + Malonyl-[acyl-carrier protein] (R01626, EC 2.3.1.-). Catalysed by fatty acid synthase, bacteria type: fas.
Step 3: From the substrate of step 1: Acetyl-CoA => Acetyl-[acyl-carrier protein]. Acetyl-CoA + Acyl-carrier protein <=> CoA + Acetyl-[acyl-carrier protein] (R01624, EC 2.3.1.-). Catalysed by fatty acid synthase, bacteria type: fas.
Step 4: Acetyl-[acyl-carrier protein] + Malonyl-[acyl-carrier protein] => Acetoacetyl-[acp]. Reaction R04355 (fas), as in step 1 of module M00083.

[Further reactions]
Hexadecanoic acid => Palmitoyl-CoA. ATP + Hexadecanoic acid + CoA <=> AMP + Palmitoyl-CoA + Diphosphate (R01280, EC 6.2.1.3). Catalysed by long-chain-fatty-acid---CoA ligase: lcfA1 (Cp3995_0258), fadD15 (Cp3995_1575).
Hexadecanoyl-[acp] + Malonyl-[acyl-carrier protein] => 3-Oxostearoyl-[acp]. Hexadecanoyl-[acp] + Malonyl-[acyl-carrier protein] <=> 3-Oxostearoyl-[acp] + Acyl-carrier protein + CO2 (R07762, EC 2.3.1.-). Catalysed by fatty acid synthase, bacteria type: fas.
3-Oxostearoyl-[acp] <=> (3R)-3-Hydroxyoctadecanoyl-[acyl-carrier protein]. 3-Oxostearoyl-[acp] + NADPH + H+ <=> (3R)-3-Hydroxyoctadecanoyl-[acyl-carrier protein] + NADP+ (R07763, EC 2.3.1.-). Catalysed by fatty acid synthase, bacteria type: fas.
(3R)-3-Hydroxyoctadecanoyl-[acyl-carrier protein] <=> (2E)-Octadecenoyl-[acp]. (3R)-3-Hydroxyoctadecanoyl-[acyl-carrier protein] <=> (2E)-Octadecenoyl-[acp] + H2O (R07764, EC 2.3.1.-). Catalysed by fatty acid synthase, bacteria type: fas.
(2E)-Octadecenoyl-[acp] <=> Octadecanoyl-[acyl-carrier protein]. (2E)-Octadecenoyl-[acp] + NADH + H+ <=> Octadecanoyl-[acyl-carrier protein] + NAD+ (R07765, EC 2.3.1.-). Catalysed by fatty acid synthase, bacteria type: fas.
Hexadecanoyl-[acp] => Palmitoyl-CoA. Hexadecanoyl-[acp] + CoA <=> Palmitoyl-CoA + Acyl-carrier protein (R10700, EC 2.3.1.-). Catalysed by fatty acid synthase, bacteria type: fas.
Long-chain fatty acid => Long-chain acyl-CoA. ATP + Long-chain fatty acid + CoA <=> AMP + Diphosphate + Long-chain acyl-CoA (R00390, EC 6.2.1.3). Catalysed by long-chain-fatty-acid---CoA ligase: lcfA1, fadD15.
Malonyl-CoA + Acetyl-CoA => Long-chain acyl-CoA. Acetyl-CoA + n Malonyl-CoA + n NADPH + n NADH + 2n H+ <=> Long-chain acyl-CoA + n CoA + n CO2 + n NADP+ + n NAD+ + n H2O (R12328, EC 2.3.1.-). Catalysed by fatty acid synthase, bacteria type: fas.

[Other genes on the map]
acp (Cp3995_1541): Acyl carrier protein [K02078]

[Modules complete in this genome]
beta-Oxidation, acyl-CoA synthesis (M00086)
Fatty acid biosynthesis, elongation (M00083)
